Reactions with no subsystem in Staphylococcus aureus M1277
Subsystem of AGORA2 Staphylococcus aureus M1277, a genome-scale metabolic model of Staphylococcus aureus M1277, version 2.01. It holds 13 reactions and 19 genes.

- ADP [cytosol] + 4 H+ [extracellular space] + phosphate [cytosol] => ATP [cytosol] + H2O [cytosol] + 3 H+ [cytosol]. ATP synthase (four protons for one ATP) (EC 3.6.3.14), encoded by U7K_RS12015 and U7K_RS12025 and U7K_RS12020 and U7K_RS12005 and unknown genes and U7K_RS12010 and unknown gene.
- 2 H+ [cytosol] + 0.5 O2 [cytosol] + Ubiquinol-8 [cytosol] => H2O [cytosol] + 2 H+ [extracellular space] + Ubiquinone-8 [cytosol]. cytochrome oxidase bd (ubiquinol-8: 2 protons) (EC 1.10.3.14), encoded by 1158483.3.536.peg or 1158483.3.537.peg.
- Hydrogen [cytosol] + 2 H+ [cytosol] + Ubiquinone-8 [cytosol] => 2 H+ [extracellular space] + Ubiquinol-8 [cytosol]. hydrogenase (ubiquinone-8: 2 protons) (EC 1.12.99.6), encoded by U7K_RS06755 and unknown genes.
- H+ + NADH + Ubiquinone-8 => NAD+ + Ubiquinol-8 in the cytosol. NADH dehydrogenase (ubiquinone-8 ) (EC 1.6.5.3), encoded by (U7K_RS06055 or U7K_RS06040) or U7K_RS17040.
- 2 H+ [cytosol] + Nitrate [cytosol] + Ubiquinol-8 [cytosol] => H2O [cytosol] + 2 H+ [extracellular space] + Nitrite [cytosol] + Ubiquinone-8 [cytosol]. Nitrate reductase (Ubiquinol-8) (EC 1.7.99.4), encoded by 1158483.3.1858_3.peg or 1158483.3.1859_4.peg or 1158483.3.1860_2.peg or 1158483.3.1861_1.peg.
- 4 H+ [cytosol] + Menaquinol 8 [cytosol] + 0.5 O2 [cytosol] => H2O [cytosol] + 4 H+ [extracellular space] + Menaquinone 8 [cytosol]. Cytochrome oxidase, proton pump (Menaquinol) (EC 1.10.3.12), encoded by 1158483.3.508_10.peg or 1158483.3.509_9.peg or 1158483.3.510_11.peg or 1158483.3.511_12.peg.
- H+ + Menaquinone 8 + NADH => Menaquinol 8 + NAD+ in the cytosol. NADH dehydrogenase (menaquinone-8 & 0 protons) (EC 1.6.5.3), encoded by (U7K_RS06040 or U7K_RS06055) or U7K_RS17040.
- 2 H+ [cytosol] + Menaquinol 8 [cytosol] + 0.5 O2 [cytosol] => H2O [cytosol] + 2 H+ [extracellular space] + Menaquinone 8 [cytosol]. cytochrome oxidase bd (menaquinol-8: 2 protons) (EC 1.10.3.12), encoded by 1158483.3.536.peg or 1158483.3.537.peg.
- 0.0079397 10-Formyltetrahydrofolate + 0.0079397 2-Demethylmenaquinone 8 + 0.0079397 5-Methyltetrahydrofolate + 0.0079397 acyl carrier protein + 0.0018061 Peptidoglycan polymer (n subunits) + 0.0079397 Adenosylcobalamin + 0.0018061 Anteisoheptadecanoyllipoteichoic acid (n=24), linked, unsubstituted + 0.0018061 Anteisoheptadecanoyllipoteichoic acid (n=24), linked, N-acetyl-D-glucosamine + 0.0018061 Anteisoheptadecanoyllipoteichoic acid (n=24), linked, D-alanine substituted + 0.0018061 Anteisoheptadecanoyllipoteichoic acid (n=24), linked, glucose substituted + 0.26756 L-alanine + 0.0079397 S-Adenosyl-L-methionine + 0.1934 L-arginine + 0.14833 L-asparagine + 0.14833 L-aspartate + 41.2914 ATP + 0.0079397 calcium(2+) + 0.0079397 Chloride + 0.0085871 cardiolipin (tetraoctadecanoyl, n-C18:0) + 0.0085871 cardiolipin (14-methyl-hexadecanoyl, anteiso-C17) + 0.0085871 cardiolipin (15-methyl-hexadecanoyl, iso-C17) + 0.0079397 CoA + 0.0079397 Co2+ + 0.026124 CTP + 0.0079397 Cu2+ + 0.056954 L-cysteine + 0.017928 dATP + 0.0089504 dCTP + 0.0089504 dGTP + DNA replication + 0.017928 dTTP + 0.0079397 FAD + 0.0079397 Fe2+ + 0.0079397 Fe3+ + 0.261 L-glutamine + 0.261 L-glutamate + 0.40933 Glycine + 0.0018061 glycerol teichoic acid (n=45), linked, unsubstituted + 0.0018061 glycerol teichoic acid (n=45), linked, D-ala substituted + 0.0018061 glycerol teichoic acid (n=45), linked, glucose substituted + 0.0079397 Reduced glutathione + 0.042403 GTP + 41.257 H+ + 0.081948 L-histidine + 0.0018061 Isoheptadecanoyllipoteichoic acid (n=24), linked, unsubstituted + 0.0018061 Isoheptadecanoyllipoteichoic acid (n=24), linked, N-acetyl-D-glucosamine + 0.0018061 Isoheptadecanoyllipoteichoic acid (n=24), linked, D-alanine substituted + 0.0018061 Isoheptadecanoyllipoteichoic acid (n=24), linked, glucose substituted + 0.27043 L-isoleucine + 0.0079397 potassium + 0.34746 L-leucine + 0.3237 L-lysine + 0.1135 L-methionine + 0.0079397 magnesium + 0.0079397 Mn2+ + 0.0079397 Menaquinone 8 + 0.0079397 NAD+ + 0.0079397 NADP+ + 0.0085871 phosphatidylethanolamine (dioctadecanoyl, n-C18:0) + 0.0085871 Phosphatidylethanolamine (14-methyl-hexadecanoyl, anteiso-C17) + 0.0085871 Phosphatidylethanolamine (15-methyl-hexadecanoyl, iso-C17) + 0.0085871 Phosphatidylglycerol (dioctadecanoyl, n-C18:0) + 0.0085871 Phosphatidylglycerol (14-methyl-hexadecanoyl, anteiso-C17) + 0.0085871 Phosphatidylglycerol (15-methyl-hexadecanoyl, iso-C17) + 0.17619 L-phenylalanine + 0.0079397 Protoheme + 0.16103 L-proline + Protein biosynthesis + 0.0079397 Putrescine + 0.0079397 Pyridoxal 5-phosphate + 0.0079397 Ubiquinone-8 + 0.0079397 Riboflavin + RNA transcription + 0.21675 L-serine + 0.0079397 Siroheme + 0.0079397 sulfate + 0.0079397 Spermidine + 0.0018061 Stearoyllipoteichoic acid (n=24), linked, unsubstituted + 0.0018061 Stearoyllipoteichoic acid (n=24), linked, N-acetyl-D-glucosamine + 0.0018061 Stearoyllipoteichoic acid (n=24), linked, D-alanine substituted + 0.0018061 Stearoyllipoteichoic acid (n=24), linked, glucose substituted + 0.0018061 minor teichoic acid (acetylgalactosamine glucose phosphate, n=30) + 0.001806 teichuronic acid (GlcA + GalNac, 45 repeating unit) + 0.0079397 5,6,7,8-Tetrahydrofolate + 0.0079397 Thiamine diphosphate + 0.18684 L-threonine + 0.054496 L-tryptophan + 0.11104 L-tyrosine + 0.0018061 Undecaprenyl diphosphate + 0.001806 UDP-D-glucuronate + 0.028225 UTP + 0.30772 L-valine + 0.0079397 Zinc => 0.0072242 Peptidoglycan polymer (n-1 subunits) + 41.257 ADP + 0.0079397 apoprotein + Produced biomass + 0.0079397 Cobinamide + 0.0079397 5,6-Dimethylbenzimidazole + 45.354 H2O + 41.2491 phosphate + 0.1849 Diphosphate in the cytosol. bio1, no gene assigned.
- 2 H+ [cytosol] + Menaquinol 8 [cytosol] + Nitrate [cytosol] => H2O [cytosol] + 2 H+ [extracellular space] + Menaquinone 8 [cytosol] + Nitrite [cytosol]. Nitrate reductase (Menaquinol-8) (EC 1.7.99.4), encoded by 1158483.3.1858_3.peg or 1158483.3.1859_4.peg or 1158483.3.1860_2.peg or 1158483.3.1861_1.peg.
- H+ + Menaquinol 8 + Trimethylamine N-oxide => H2O + Menaquinone 8 + trimethylamine in the cytosol. Trimethylamine N-oxide reductase (menaquinol 8) (EC 1.6.6.9), no gene assigned.
- 2-Demethylmenaquinone 8 + H+ + NADH => 2-Demethylmenaquinol 8 + NAD+ in the cytosol. NADH dehydrogenase (demethylmenaquinone-8 & 0 protons) (EC 1.6.5.3), encoded by (U7K_RS06055 or U7K_RS06040) or U7K_RS17040.
- 2-Demethylmenaquinol 8 + H+ + Trimethylamine N-oxide => 2-Demethylmenaquinone 8 + H2O + trimethylamine in the cytosol. Trimethylamine N-oxide reductase (demethylmenaquinol 8) (EC 1.6.6.9), no gene assigned.